One subsystem of ecModel (SysBioChalmers/EnzymeConstrained_humanModels), a genome-scale metabolic model of Homo sapiens: 1442 reactions and 1059 genes (part 2 of 7).

234. (No1)
   pmet_HMR_9532 [cytosol] + 3.5613e-05 prot_Q9NWT6 [extracellular] => CO2 [cytosol] + peptide-3-hydroxy-L-aspartate [cytosol] + succinate [cytosol]
   Genes: HIF1AN

235. (No2)
   pmet_HMR_9532 [cytosol] + 0.0087627 prot_Q12797 [extracellular] => CO2 [cytosol] + peptide-3-hydroxy-L-aspartate [cytosol] + succinate [cytosol]
   Genes: ASPH

236. (No1)
   (indol-3-yl)acetamide [cytosol] + H2O [cytosol] + 3.0864e-05 prot_Q6GMR7 [extracellular] => H+ [cytosol] + indoleacetate [cytosol] + NH3 [cytosol]
   Genes: FAAH2

237. (arm)
   H2O + sn-glycero-3-phospho-1-inositol => pmet_HMR_9536  (cytosol)
   Genes: GDPD2 or ANXA3

238. (No1)
   pmet_HMR_9536 [cytosol] + 6.3131e-08 prot_Q9HCC8 [extracellular] => glycerol [cytosol] + H+ [cytosol] + inositol-1-phosphate [cytosol]
   Genes: GDPD2

239. (No2)
   pmet_HMR_9536 [cytosol] + 6.3131e-08 prot_P12429 [extracellular] => glycerol [cytosol] + H+ [cytosol] + inositol-1-phosphate [cytosol]
   Genes: ANXA3

240. (No1)
   H2O [cytosol] + sn-glycero-3-phospho-1-inositol [cytosol] + 6.3131e-08 prot_Q9NZC3 [extracellular] => H+ [cytosol] + inositol [cytosol] + sn-glycerol-3-phosphate [cytosol]
   Genes: GDE1

241. (No1)
   L-glutaminyl-peptide [cytosol] + 1.2626e-06 prot_Q16769 [extracellular] => 5-oxoprolyl-peptide [cytosol] + NH3 [cytosol]
   Genes: QPCT

242. (arm)
   H2O + O2 + peptidyl-L-lysyl-peptide => pmet_HMR_9545  (cytosol)
   Genes: LOX or LOXL2

243. (No1)
   pmet_HMR_9545 [cytosol] + 0.00010684 prot_P28300 [extracellular] => H2O2 [cytosol] + NH3 [cytosol] + peptidyl-allysyl-peptide [cytosol]
   Genes: LOX

244. (No2)
   pmet_HMR_9545 [cytosol] + 0.00010684 prot_Q9Y4K0 [extracellular] => H2O2 [cytosol] + NH3 [cytosol] + peptidyl-allysyl-peptide [cytosol]
   Genes: LOXL2

245. (No1)
   formyl-L-methionyl-peptide [cytosol] + H2O [cytosol] + 0.00012626 prot_Q9HBH1 [extracellular] => formate [cytosol] + H+ [cytosol] + methionyl-peptide [cytosol]
   Genes: PDF

246. (arm)
   diphospho-myo-inositol-polyphosphate + H2O => pmet_HMR_9552  (cytosol)
   Genes: NUDT10 or NUDT4 or NUDT11 or NUDT3

247. (No1)
   0.00034722 prot_Q8NFP7 [extracellular] + pmet_HMR_9552 [cytosol] => myo-inositol-polyphosphate [cytosol] + Pi [cytosol]
   Genes: NUDT10

248. (No2)
   1.1574e-06 prot_Q9NZJ9 [extracellular] + pmet_HMR_9552 [cytosol] => myo-inositol-polyphosphate [cytosol] + Pi [cytosol]
   Genes: NUDT4

249. (No3)
   0.00034722 prot_Q96G61 [extracellular] + pmet_HMR_9552 [cytosol] => myo-inositol-polyphosphate [cytosol] + Pi [cytosol]
   Genes: NUDT11

250. (No4)
   1.1574e-06 prot_O95989 [extracellular] + pmet_HMR_9552 [cytosol] => myo-inositol-polyphosphate [cytosol] + Pi [cytosol]
   Genes: NUDT3

251. (arm)
   AKG + H+ + O2 + procollagen-L-lysine => pmet_HMR_9553  (cytosol)
   Genes: PLOD1 or PLOD3 or PLOD2

252. (No1)
   0.00010684 prot_Q02809 [extracellular] + pmet_HMR_9553 [cytosol] => CO2 [cytosol] + L-hydroxylysine [cytosol] + succinate [cytosol]
   Genes: PLOD1

253. (No1)
   GTP [cytosol] + L-hydroxylysine [cytosol] + 0.00019984 prot_A2RU49 [extracellular] => GDP [cytosol] + 5-Phosphonooxy-L-lysine [cytosol]
   Genes: HYKK

254. (No1)
   H2O [cytosol] + 5-Phosphonooxy-L-lysine [cytosol] + 0.0086806 prot_Q8IUZ5 [extracellular] => 2-aminoadipate 6-semialdehyde [cytosol] + H+ [cytosol] + NH3 [cytosol] + Pi [cytosol]
   Genes: PHYKPL

255. (reversible) (No1)
   GDP [cytosol] + 5-Phosphonooxy-L-lysine [cytosol] + 2.5253e-06 prot_A2RU49 [extracellular] => GTP [cytosol] + L-hydroxylysine [cytosol]
   Genes: HYKK

256. (No2)
   0.00010684 prot_O60568 [extracellular] + pmet_HMR_9553 [cytosol] => CO2 [cytosol] + L-hydroxylysine [cytosol] + succinate [cytosol]
   Genes: PLOD3

257. (No3)
   0.00010684 prot_O00469 [extracellular] + pmet_HMR_9553 [cytosol] => CO2 [cytosol] + L-hydroxylysine [cytosol] + succinate [cytosol]
   Genes: PLOD2

258. (No1)
   3-(acyloxy)acyl group of bacterial toxin [cytosol] + 2 H2O [cytosol] + 0.00020612 prot_P28039 [extracellular] => 3-hydroxyacyl group of bacterial toxin [cytosol] + 2 fatty acid-LD-TG1 pool [cytosol]
   Genes: AOAH

259. (No1)
   H2O + lactose-6-phosphate + 1.6276e-06 prot_P09848 + 1.6276e-06 prot_P16278 + 1.6276e-06 prot_Q6UWU2 + 1.6276e-06 prot_Q6ZT21 => lactose + Pi  (extracellular)
   Genes: LCT and GLB1L and GLB1 and TMPPE

260. (No1)
   H+ [mitochondria] + N-acetyl-L-glutamate-5-phosphate [mitochondria] + NADPH [mitochondria] + 3.1271e-06 prot_P54886 [extracellular] => N-acetyl-L-glutamate 5-semialdehyde [mitochondria] + NADP+ [mitochondria] + Pi [mitochondria]
   Genes: ALDH18A1

261. (No1)
   2-phosphoglycolate [cytosol] + H2O [cytosol] + 1.0767e-06 prot_A6NDG6 [extracellular] => glycolate [cytosol] + Pi [cytosol]
   Genes: PGP

262. (arm)
   CTP + H+ + N-trimethyl-2-aminoethylphosphonate => pmet_HMR_9559  (cytosol)
   Genes: PCYT1B or PCYT1A

263. (No1)
   8.3417e-06 prot_Q9Y5K3 [extracellular] + pmet_HMR_9559 [cytosol] => CMP-N-trimethyl-2-aminoethylphosphonate [cytosol] + PPi [cytosol]
   Genes: PCYT1B

264. (No2)
   8.3417e-06 prot_P49585 [extracellular] + pmet_HMR_9559 [cytosol] => CMP-N-trimethyl-2-aminoethylphosphonate [cytosol] + PPi [cytosol]
   Genes: PCYT1A

265. (No1)
   2-aminoethylphosphonate [cytosol] + CTP [cytosol] + H+ [cytosol] + 0.0011111 prot_Q99447 [extracellular] => CMP-2-aminoethylphosphonate [cytosol] + PPi [cytosol]
   Genes: PCYT2

266. (arm)
   N-methylputrescine + O2 => pmet_HMR_9562  (cytosol)
   Genes: AOC1 or AOC3 or AOC2

267. (No1)
   6.9444e-05 prot_P19801 [extracellular] + pmet_HMR_9562 [cytosol] => 1-methylpyrrolinium [cytosol] + H+ [cytosol] + H2O2 [cytosol] + NH3 [cytosol]
   Genes: AOC1

268. (No2)
   2.5253e-06 prot_Q16853 [extracellular] + pmet_HMR_9562 [cytosol] => 1-methylpyrrolinium [cytosol] + H+ [cytosol] + H2O2 [cytosol] + NH3 [cytosol]
   Genes: AOC3

269. (No3)
   2.5253e-06 prot_O75106 [extracellular] + pmet_HMR_9562 [cytosol] => 1-methylpyrrolinium [cytosol] + H+ [cytosol] + H2O2 [cytosol] + NH3 [cytosol]
   Genes: AOC2

270. (arm)
   H2O + NAD+ + perillyl aldehyde => pmet_HMR_9563  (cytosol)
   Genes: ALDH3A2 or ALDH2 or ALDH1B1 or ALDH9A1 or ALDH7A1

271. (No1)
   7.9365e-05 prot_P51648 [extracellular] + pmet_HMR_9563 [cytosol] => 2 H+ [cytosol] + NADH [cytosol] + perillic acid [cytosol]
   Genes: ALDH3A2

272. (No2)
   7.9365e-05 prot_P05091 [extracellular] + pmet_HMR_9563 [cytosol] => 2 H+ [cytosol] + NADH [cytosol] + perillic acid [cytosol]
   Genes: ALDH2

273. (No3)
   7.9365e-05 prot_P30837 [extracellular] + pmet_HMR_9563 [cytosol] => 2 H+ [cytosol] + NADH [cytosol] + perillic acid [cytosol]
   Genes: ALDH1B1

274. (No4)
   7.9365e-05 prot_P49189 [extracellular] + pmet_HMR_9563 [cytosol] => 2 H+ [cytosol] + NADH [cytosol] + perillic acid [cytosol]
   Genes: ALDH9A1

275. (No5)
   7.9365e-05 prot_P49419 [extracellular] + pmet_HMR_9563 [cytosol] => 2 H+ [cytosol] + NADH [cytosol] + perillic acid [cytosol]
   Genes: ALDH7A1

276. (arm)
   H2O + NAD+ + perillyl aldehyde => pmet_HMR_9564  (mitochondria)
   Genes: ALDH2 or ALDH1B1 or ALDH7A1

277. (No1)
   7.9365e-05 prot_P05091 [extracellular] + pmet_HMR_9564 [mitochondria] => 2 H+ [mitochondria] + NADH [mitochondria] + perillic acid [mitochondria]
   Genes: ALDH2

278. (No2)
   7.9365e-05 prot_P30837 [extracellular] + pmet_HMR_9564 [mitochondria] => 2 H+ [mitochondria] + NADH [mitochondria] + perillic acid [mitochondria]
   Genes: ALDH1B1

279. (No3)
   7.9365e-05 prot_P49419 [extracellular] + pmet_HMR_9564 [mitochondria] => 2 H+ [mitochondria] + NADH [mitochondria] + perillic acid [mitochondria]
   Genes: ALDH7A1

280. (No1)
   H2O [mitochondria] + trans-2-methyl-5-isopropylhexa-2,5-dienoyl-CoA [mitochondria] + 4.085e-05 prot_Q13825 [extracellular] => 3-hydroxy-2,6-dimethyl-5-methylene-heptanoyl-CoA [mitochondria]
   Genes: AUH

281. (arm)
   H2O + trans-2-methyl-5-isopropylhexa-2,5-dienoyl-CoA => pmet_HMR_9566  (peroxisome)
   Genes: ECH1 or EHHADH or ENSG00000282853

282. (No1)
   5.6805e-08 prot_Q13011 [extracellular] + pmet_HMR_9566 [peroxisome] => 3-hydroxy-2,6-dimethyl-5-methylene-heptanoyl-CoA [peroxisome]
   Genes: ECH1

283. (No2)
   1.5288e-07 prot_Q08426 [extracellular] + pmet_HMR_9566 [peroxisome] => 3-hydroxy-2,6-dimethyl-5-methylene-heptanoyl-CoA [peroxisome]
   Genes: EHHADH

284. (No1)
   cis-2-methyl-5-isopropylhexa-2,5-dienoyl-CoA [mitochondria] + H2O [mitochondria] + 4.085e-05 prot_Q13825 [extracellular] => 3-hydroxy-2,6-dimethyl-5-methylene-heptanoyl-CoA [mitochondria]
   Genes: AUH

285. (arm)
   cis-2-methyl-5-isopropylhexa-2,5-dienoyl-CoA + H2O => pmet_HMR_9568  (peroxisome)
   Genes: ECH1 or EHHADH or ENSG00000282853

286. (No1)
   5.6805e-08 prot_Q13011 [extracellular] + pmet_HMR_9568 [peroxisome] => 3-hydroxy-2,6-dimethyl-5-methylene-heptanoyl-CoA [peroxisome]
   Genes: ECH1

287. (No2)
   1.5288e-07 prot_Q08426 [extracellular] + pmet_HMR_9568 [peroxisome] => 3-hydroxy-2,6-dimethyl-5-methylene-heptanoyl-CoA [peroxisome]
   Genes: EHHADH

288. (No1)
   H2O [cytosol] + P1,P4-bis(5-adenosyl)-tetraphosphate [cytosol] + 1.6693e-05 prot_P50583 [extracellular] => AMP [cytosol] + ATP [cytosol] + 2 H+ [cytosol]
   Genes: NUDT2

289. (arm)
   gamma-glutamyl-beta-cyanoalanine + H2O => pmet_HMR_9571  (extracellular)
   Genes: GGT5 or GGT1 or GGTLC2 or GGT7 or ENSG00000133475 or GGT6 or GGTLC3

290. (No1)
   2.4155e-07 prot_P36269 + pmet_HMR_9571 => glutamate + H+ + L-3-cyanoalanine  (extracellular)
   Genes: GGT5

291. (arm)
   glutamate + 2 H+ + L-3-cyanoalanine => pmet_HMR_9572  (extracellular)
   Genes: GGT5 or GGT1 or GGTLC2 or GGT7 or ENSG00000133475 or GGT6 or GGTLC3

292. (No1)
   2.4155e-07 prot_P36269 + pmet_HMR_9572 => CO2 + gamma-glutamyl-3-aminopropiononitrile + H2O  (extracellular)
   Genes: GGT5

293. (No2)
   2.4155e-07 prot_P19440 + pmet_HMR_9572 => CO2 + gamma-glutamyl-3-aminopropiononitrile + H2O  (extracellular)
   Genes: GGT1

294. (No3)
   2.4155e-07 prot_Q14390 + pmet_HMR_9572 => CO2 + gamma-glutamyl-3-aminopropiononitrile + H2O  (extracellular)
   Genes: GGTLC2

295. (No4)
   2.4155e-07 prot_Q9UJ14 + pmet_HMR_9572 => CO2 + gamma-glutamyl-3-aminopropiononitrile + H2O  (extracellular)
   Genes: GGT7

296. (No5)
   2.4155e-07 prot_P36268 + pmet_HMR_9572 => CO2 + gamma-glutamyl-3-aminopropiononitrile + H2O  (extracellular)
   Genes: ENSG00000133475

297. (No6)
   2.4155e-07 prot_Q6P531 + pmet_HMR_9572 => CO2 + gamma-glutamyl-3-aminopropiononitrile + H2O  (extracellular)
   Genes: GGT6

298. (No7)
   2.4155e-07 prot_B5MD39 + pmet_HMR_9572 => CO2 + gamma-glutamyl-3-aminopropiononitrile + H2O  (extracellular)
   Genes: GGTLC3

299. (No2)
   2.4155e-07 prot_P19440 + pmet_HMR_9571 => glutamate + H+ + L-3-cyanoalanine  (extracellular)
   Genes: GGT1

300. (No3)
   2.4155e-07 prot_Q14390 + pmet_HMR_9571 => glutamate + H+ + L-3-cyanoalanine  (extracellular)
   Genes: GGTLC2

301. (No4)
   2.4155e-07 prot_Q9UJ14 + pmet_HMR_9571 => glutamate + H+ + L-3-cyanoalanine  (extracellular)
   Genes: GGT7

302. (No5)
   2.4155e-07 prot_P36268 + pmet_HMR_9571 => glutamate + H+ + L-3-cyanoalanine  (extracellular)
   Genes: ENSG00000133475

303. (No6)
   2.4155e-07 prot_Q6P531 + pmet_HMR_9571 => glutamate + H+ + L-3-cyanoalanine  (extracellular)
   Genes: GGT6

304. (No7)
   2.4155e-07 prot_B5MD39 + pmet_HMR_9571 => glutamate + H+ + L-3-cyanoalanine  (extracellular)
   Genes: GGTLC3

305. (arm)
   4-hydroxy-all-trans-retinyl-acetate + UDP-glucuronate => pmet_HMR_9573  (cytosol)
   Genes: UGT2B10 or UGT2A3 or UGT2B28 or UGT3A1 or UGT2B4 or UGT1A6 or UGT3A2 or UGT2B7 or UGT2A1 or UGT2B15 or UGT2B17 or UGT2B11 or UGT1A5 or UGT1A9 or UGT1A1 or ENSG00000242366 or UGT1A10 or UGT1A3 or UGT1A7 or UGT1A4

306. (No1)
   1.9399e-07 prot_P36537 [extracellular] + pmet_HMR_9573 [cytosol] => H+ [cytosol] + rac-4-hydroxy-4-O-(beta-D-glucuronide)-all-trans-retinyl-acetate [cytosol] + UDP [cytosol]
   Genes: UGT2B10

307. (No2)
   1.9399e-07 prot_Q6UWM9 [extracellular] + pmet_HMR_9573 [cytosol] => H+ [cytosol] + rac-4-hydroxy-4-O-(beta-D-glucuronide)-all-trans-retinyl-acetate [cytosol] + UDP [cytosol]
   Genes: UGT2A3

308. (No3)
   1.9399e-07 prot_Q9BY64 [extracellular] + pmet_HMR_9573 [cytosol] => H+ [cytosol] + rac-4-hydroxy-4-O-(beta-D-glucuronide)-all-trans-retinyl-acetate [cytosol] + UDP [cytosol]
   Genes: UGT2B28

309. (No4)
   1.9399e-07 prot_Q6NUS8 [extracellular] + pmet_HMR_9573 [cytosol] => H+ [cytosol] + rac-4-hydroxy-4-O-(beta-D-glucuronide)-all-trans-retinyl-acetate [cytosol] + UDP [cytosol]
   Genes: UGT3A1

310. (No5)
   1.9399e-07 prot_P06133 [extracellular] + pmet_HMR_9573 [cytosol] => H+ [cytosol] + rac-4-hydroxy-4-O-(beta-D-glucuronide)-all-trans-retinyl-acetate [cytosol] + UDP [cytosol]
   Genes: UGT2B4

311. (No6)
   1.9399e-07 prot_P19224 [extracellular] + pmet_HMR_9573 [cytosol] => H+ [cytosol] + rac-4-hydroxy-4-O-(beta-D-glucuronide)-all-trans-retinyl-acetate [cytosol] + UDP [cytosol]
   Genes: UGT1A6

312. (No7)
   1.9399e-07 prot_Q3SY77 [extracellular] + pmet_HMR_9573 [cytosol] => H+ [cytosol] + rac-4-hydroxy-4-O-(beta-D-glucuronide)-all-trans-retinyl-acetate [cytosol] + UDP [cytosol]
   Genes: UGT3A2

313. (No8)
   1.9399e-07 prot_P16662 [extracellular] + pmet_HMR_9573 [cytosol] => H+ [cytosol] + rac-4-hydroxy-4-O-(beta-D-glucuronide)-all-trans-retinyl-acetate [cytosol] + UDP [cytosol]
   Genes: UGT2B7

314. (No9)
   1.9399e-07 prot_Q9Y4X1 [extracellular] + pmet_HMR_9573 [cytosol] => H+ [cytosol] + rac-4-hydroxy-4-O-(beta-D-glucuronide)-all-trans-retinyl-acetate [cytosol] + UDP [cytosol]
   Genes: UGT2A1

315. (No10)
   1.9399e-07 prot_P54855 [extracellular] + pmet_HMR_9573 [cytosol] => H+ [cytosol] + rac-4-hydroxy-4-O-(beta-D-glucuronide)-all-trans-retinyl-acetate [cytosol] + UDP [cytosol]
   Genes: UGT2B15

316. (No11)
   1.9399e-07 prot_O75795 [extracellular] + pmet_HMR_9573 [cytosol] => H+ [cytosol] + rac-4-hydroxy-4-O-(beta-D-glucuronide)-all-trans-retinyl-acetate [cytosol] + UDP [cytosol]
   Genes: UGT2B17

317. (No12)
   1.9399e-07 prot_O75310 [extracellular] + pmet_HMR_9573 [cytosol] => H+ [cytosol] + rac-4-hydroxy-4-O-(beta-D-glucuronide)-all-trans-retinyl-acetate [cytosol] + UDP [cytosol]
   Genes: UGT2B11

318. (No13)
   1.9399e-07 prot_P35504 [extracellular] + pmet_HMR_9573 [cytosol] => H+ [cytosol] + rac-4-hydroxy-4-O-(beta-D-glucuronide)-all-trans-retinyl-acetate [cytosol] + UDP [cytosol]
   Genes: UGT1A5

319. (No14)
   1.9399e-07 prot_O60656 [extracellular] + pmet_HMR_9573 [cytosol] => H+ [cytosol] + rac-4-hydroxy-4-O-(beta-D-glucuronide)-all-trans-retinyl-acetate [cytosol] + UDP [cytosol]
   Genes: UGT1A9

320. (No15)
   1.9399e-07 prot_P22309 [extracellular] + pmet_HMR_9573 [cytosol] => H+ [cytosol] + rac-4-hydroxy-4-O-(beta-D-glucuronide)-all-trans-retinyl-acetate [cytosol] + UDP [cytosol]
   Genes: UGT1A1

321. (No16)
   1.9399e-07 prot_Q9HAW9 [extracellular] + pmet_HMR_9573 [cytosol] => H+ [cytosol] + rac-4-hydroxy-4-O-(beta-D-glucuronide)-all-trans-retinyl-acetate [cytosol] + UDP [cytosol]
   Genes: ENSG00000242366

322. (No17)
   1.9399e-07 prot_Q9HAW8 [extracellular] + pmet_HMR_9573 [cytosol] => H+ [cytosol] + rac-4-hydroxy-4-O-(beta-D-glucuronide)-all-trans-retinyl-acetate [cytosol] + UDP [cytosol]
   Genes: UGT1A10

323. (No18)
   1.9399e-07 prot_P35503 [extracellular] + pmet_HMR_9573 [cytosol] => H+ [cytosol] + rac-4-hydroxy-4-O-(beta-D-glucuronide)-all-trans-retinyl-acetate [cytosol] + UDP [cytosol]
   Genes: UGT1A3

324. (No19)
   1.9399e-07 prot_Q9HAW7 [extracellular] + pmet_HMR_9573 [cytosol] => H+ [cytosol] + rac-4-hydroxy-4-O-(beta-D-glucuronide)-all-trans-retinyl-acetate [cytosol] + UDP [cytosol]
   Genes: UGT1A7

325. (No20)
   1.9399e-07 prot_P22310 [extracellular] + pmet_HMR_9573 [cytosol] => H+ [cytosol] + rac-4-hydroxy-4-O-(beta-D-glucuronide)-all-trans-retinyl-acetate [cytosol] + UDP [cytosol]
   Genes: UGT1A4

326. (arm)
   4-hydroxy-all-trans-retinyl-acetate + UDP-glucuronate => pmet_HMR_9574  (endoplasmic reticulum)
   Genes: UGT2B10 or UGT2A3 or UGT2B28 or UGT3A1 or UGT2B4 or UGT1A6 or UGT3A2 or UGT2B7 or UGT2A1 or UGT2B15 or UGT2B17 or UGT2B11 or UGT1A5 or UGT1A9 or UGT1A1 or ENSG00000242366 or UGT1A10 or UGT1A3 or UGT1A7 or UGT1A4

327. (No1)
   1.9399e-07 prot_P36537 [extracellular] + pmet_HMR_9574 [endoplasmic reticulum] => H+ [endoplasmic reticulum] + rac-4-hydroxy-4-O-(beta-D-glucuronide)-all-trans-retinyl-acetate [endoplasmic reticulum] + UDP [endoplasmic reticulum]
   Genes: UGT2B10

328. (No2)
   1.9399e-07 prot_Q6UWM9 [extracellular] + pmet_HMR_9574 [endoplasmic reticulum] => H+ [endoplasmic reticulum] + rac-4-hydroxy-4-O-(beta-D-glucuronide)-all-trans-retinyl-acetate [endoplasmic reticulum] + UDP [endoplasmic reticulum]
   Genes: UGT2A3

329. (No3)
   1.9399e-07 prot_Q9BY64 [extracellular] + pmet_HMR_9574 [endoplasmic reticulum] => H+ [endoplasmic reticulum] + rac-4-hydroxy-4-O-(beta-D-glucuronide)-all-trans-retinyl-acetate [endoplasmic reticulum] + UDP [endoplasmic reticulum]
   Genes: UGT2B28

330. (No4)
   1.9399e-07 prot_Q6NUS8 [extracellular] + pmet_HMR_9574 [endoplasmic reticulum] => H+ [endoplasmic reticulum] + rac-4-hydroxy-4-O-(beta-D-glucuronide)-all-trans-retinyl-acetate [endoplasmic reticulum] + UDP [endoplasmic reticulum]
   Genes: UGT3A1

331. (No5)
   1.9399e-07 prot_P06133 [extracellular] + pmet_HMR_9574 [endoplasmic reticulum] => H+ [endoplasmic reticulum] + rac-4-hydroxy-4-O-(beta-D-glucuronide)-all-trans-retinyl-acetate [endoplasmic reticulum] + UDP [endoplasmic reticulum]
   Genes: UGT2B4

332. (No6)
   1.9399e-07 prot_P19224 [extracellular] + pmet_HMR_9574 [endoplasmic reticulum] => H+ [endoplasmic reticulum] + rac-4-hydroxy-4-O-(beta-D-glucuronide)-all-trans-retinyl-acetate [endoplasmic reticulum] + UDP [endoplasmic reticulum]
   Genes: UGT1A6

333. (No7)
   1.9399e-07 prot_Q3SY77 [extracellular] + pmet_HMR_9574 [endoplasmic reticulum] => H+ [endoplasmic reticulum] + rac-4-hydroxy-4-O-(beta-D-glucuronide)-all-trans-retinyl-acetate [endoplasmic reticulum] + UDP [endoplasmic reticulum]
   Genes: UGT3A2

334. (No8)
   1.9399e-07 prot_P16662 [extracellular] + pmet_HMR_9574 [endoplasmic reticulum] => H+ [endoplasmic reticulum] + rac-4-hydroxy-4-O-(beta-D-glucuronide)-all-trans-retinyl-acetate [endoplasmic reticulum] + UDP [endoplasmic reticulum]
   Genes: UGT2B7

335. (No9)
   1.9399e-07 prot_Q9Y4X1 [extracellular] + pmet_HMR_9574 [endoplasmic reticulum] => H+ [endoplasmic reticulum] + rac-4-hydroxy-4-O-(beta-D-glucuronide)-all-trans-retinyl-acetate [endoplasmic reticulum] + UDP [endoplasmic reticulum]
   Genes: UGT2A1

336. (No10)
   1.9399e-07 prot_P54855 [extracellular] + pmet_HMR_9574 [endoplasmic reticulum] => H+ [endoplasmic reticulum] + rac-4-hydroxy-4-O-(beta-D-glucuronide)-all-trans-retinyl-acetate [endoplasmic reticulum] + UDP [endoplasmic reticulum]
   Genes: UGT2B15

337. (No11)
   1.9399e-07 prot_O75795 [extracellular] + pmet_HMR_9574 [endoplasmic reticulum] => H+ [endoplasmic reticulum] + rac-4-hydroxy-4-O-(beta-D-glucuronide)-all-trans-retinyl-acetate [endoplasmic reticulum] + UDP [endoplasmic reticulum]
   Genes: UGT2B17

338. (No12)
   1.9399e-07 prot_O75310 [extracellular] + pmet_HMR_9574 [endoplasmic reticulum] => H+ [endoplasmic reticulum] + rac-4-hydroxy-4-O-(beta-D-glucuronide)-all-trans-retinyl-acetate [endoplasmic reticulum] + UDP [endoplasmic reticulum]
   Genes: UGT2B11

339. (No13)
   1.9399e-07 prot_P35504 [extracellular] + pmet_HMR_9574 [endoplasmic reticulum] => H+ [endoplasmic reticulum] + rac-4-hydroxy-4-O-(beta-D-glucuronide)-all-trans-retinyl-acetate [endoplasmic reticulum] + UDP [endoplasmic reticulum]
   Genes: UGT1A5

340. (No14)
   1.9399e-07 prot_O60656 [extracellular] + pmet_HMR_9574 [endoplasmic reticulum] => H+ [endoplasmic reticulum] + rac-4-hydroxy-4-O-(beta-D-glucuronide)-all-trans-retinyl-acetate [endoplasmic reticulum] + UDP [endoplasmic reticulum]
   Genes: UGT1A9

341. (No15)
   1.9399e-07 prot_P22309 [extracellular] + pmet_HMR_9574 [endoplasmic reticulum] => H+ [endoplasmic reticulum] + rac-4-hydroxy-4-O-(beta-D-glucuronide)-all-trans-retinyl-acetate [endoplasmic reticulum] + UDP [endoplasmic reticulum]
   Genes: UGT1A1

342. (No16)
   1.9399e-07 prot_Q9HAW9 [extracellular] + pmet_HMR_9574 [endoplasmic reticulum] => H+ [endoplasmic reticulum] + rac-4-hydroxy-4-O-(beta-D-glucuronide)-all-trans-retinyl-acetate [endoplasmic reticulum] + UDP [endoplasmic reticulum]
   Genes: ENSG00000242366

343. (No17)
   1.9399e-07 prot_Q9HAW8 [extracellular] + pmet_HMR_9574 [endoplasmic reticulum] => H+ [endoplasmic reticulum] + rac-4-hydroxy-4-O-(beta-D-glucuronide)-all-trans-retinyl-acetate [endoplasmic reticulum] + UDP [endoplasmic reticulum]
   Genes: UGT1A10

344. (No18)
   1.9399e-07 prot_P35503 [extracellular] + pmet_HMR_9574 [endoplasmic reticulum] => H+ [endoplasmic reticulum] + rac-4-hydroxy-4-O-(beta-D-glucuronide)-all-trans-retinyl-acetate [endoplasmic reticulum] + UDP [endoplasmic reticulum]
   Genes: UGT1A3

345. (No19)
   1.9399e-07 prot_Q9HAW7 [extracellular] + pmet_HMR_9574 [endoplasmic reticulum] => H+ [endoplasmic reticulum] + rac-4-hydroxy-4-O-(beta-D-glucuronide)-all-trans-retinyl-acetate [endoplasmic reticulum] + UDP [endoplasmic reticulum]
   Genes: UGT1A7

346. (No20)
   1.9399e-07 prot_P22310 [extracellular] + pmet_HMR_9574 [endoplasmic reticulum] => H+ [endoplasmic reticulum] + rac-4-hydroxy-4-O-(beta-D-glucuronide)-all-trans-retinyl-acetate [endoplasmic reticulum] + UDP [endoplasmic reticulum]
   Genes: UGT1A4

347. (No1)
   5-methyltetrahydropteroyltri-L-glutamate [cytosol] + selenohomocysteine [cytosol] + 4.1173e-05 prot_Q99707 [extracellular] => selenomethionine [cytosol] + tetrahydropteroyltri-L-glutamate [cytosol]
   Genes: MTR

348. (arm)
   ATP + protamine => pmet_HMR_9579  (cytosol)
   Genes: (RAF1 and BRAF) or (STK4 and STK3) or (TRPM7 and TRPM6) or (CSNK2A2 and CSNK2A1) or PRKAR2B or MARK4 or MAP4K3 or MAP4K5 or VRK2 or DAPK2 or TRIO or EIF2AK2 or RIOK2 or WNK1 or HIPK2 or SLK or ROCK1 or MAST4 or MAP4K4 or RPS6KA2 or MYO3B or RPS6KA6 or SPEG or MARK2 or STK10 or NUAK1 or MARK3 or PAK3 or ARAF or MKNK1 or STK17B or ULK2 or MAST2 or EIF2AK1 or AURKA or MAPKAPK5 or IRAK3 or ENSG00000093134 or MYO3A or SRPK1 or CDC7 or MAST3 or MKNK2 or VRK1 or RPS6KA5 or SGK2 or PAK5 or RIOK3 or PIM2 or STK24 or SGK3 or RIPK2 or MAP4K1 or DMPK or VRK3 or AURKC or AKT2 or MAST1 or LIMK1 or RPS6KB1 or PRKAR1A or HIPK3 or STK38 or PRP4K or CSNK1A1 or PRKAR2A or NEK11 or MAPKAPK3 or NEK4 or STK16 or PASK or AAK1 or MARK1 or AKT3 or NEK2 or RPS6KA1 or SGK1 or NEK6 or NEK9 or MASTL or CIT or RIOK1 or GTF2F1 or STK35 or WNK4 or PKMYT1 or EIF2AK4 or RIPK3 or PRKCSH or STK33 or PAK4 or LATS1 or DSTYK or DCLK1 or CSNK1G2 or IRAK2 or ROCK2 or ERN2 or STK26 or TAOK3 or SRPK2 or NEK3 or RPS6KC1 or PRPF4 or PIM1 or RIPK1 or NEK1 or ENSG00000137843 or BMP2K or TSSK4 or ULK3 or PDPK1 or MINK1 or CSNK1D or HUNK or AKT1 or MAP3K21 or CDC42BPA or MYLK4 or TLK2 or CASK or TAF1 or PSKH2 or PAK1 or ATM or CHEK1 or TAOK2 or LATS2 or CSNK1G3 or NEK7 or UHMK1 or STK32B or LRRK1 or TNIK or TTN or BUB1B or SMG1 or PINK1 or PSKH1 or KALRN or BRSK1 or TAOK1 or SIK3 or NEK8 or RPS6KA4 or TSSK3 or MAPKAPK2 or HIPK1 or STK36 or NUAK2 or SNRK or STK17A or WNK2 or MELK or STK32C or ILK or WEE1 or DAPK3 or ULK4 or MAP4K2 or MLKL or CSNK1G1 or STK32A or BUB1 or SIK2 or DCLK2 or CDC42BPG or EIF2AK3 or TP53RK or MOS or OXSR1 or BRSK2 or ATR or RPS6KB2 or ULK1 or RPS6KA3 or TSSK6 or ERN1 or GAK or AURKB or CSNK1A1L or PAK2 or LMTK1 or LIMK2 or RIPK4 or CHEK2 or IRAK1 or SRPK3 or BCR or PRKAR1B or SBK1 or LRRK2 or STK31 or PIK3R4 or WNK3 or DAPK1 or NEK5 or IRAK4 or PIM3 or TLK1 or STK39 or CDC42BPB or WHR1 or TSSK2 or ENSG00000206342 or STK38L or TSSK1B or CSNK1E or WEE2 or ENSG00000226033 or ENSG00000226257 or ENSG00000234947 or ENSG00000236250 or PRKDC or ENSG00000263042 or ENSG00000275199 or ENSG00000281877 or ENSG00000282928 or ENSG00000284096 or ENSG00000285140 or ENSG00000285379

349. (No1)
   1.7361 prot_P04049 [extracellular] + 1.7361 prot_P15056 [extracellular] + pmet_HMR_9579 [cytosol] => ADP [cytosol] + O-phosphoprotamine [cytosol]
   Genes: RAF1 and BRAF

350. (No2)
   1.7361 prot_Q13043 [extracellular] + 1.7361 prot_Q13188 [extracellular] + pmet_HMR_9579 [cytosol] => ADP [cytosol] + O-phosphoprotamine [cytosol]
   Genes: STK4 and STK3

351. (No3)
   1.7361 prot_Q96QT4 [extracellular] + 1.7361 prot_Q9BX84 [extracellular] + pmet_HMR_9579 [cytosol] => ADP [cytosol] + O-phosphoprotamine [cytosol]
   Genes: TRPM7 and TRPM6

352. (No4)
   1.7361 prot_P68400 [extracellular] + 1.7361 prot_P19784 [extracellular] + pmet_HMR_9579 [cytosol] => ADP [cytosol] + O-phosphoprotamine [cytosol]
   Genes: CSNK2A2 and CSNK2A1

353. (No5)
   2.1368e-06 prot_P31323 [extracellular] + pmet_HMR_9579 [cytosol] => ADP [cytosol] + O-phosphoprotamine [cytosol]
   Genes: PRKAR2B

354. (No6)
   1.7361 prot_Q96L34 [extracellular] + pmet_HMR_9579 [cytosol] => ADP [cytosol] + O-phosphoprotamine [cytosol]
   Genes: MARK4

355. (No7)
   1.7361 prot_Q8IVH8 [extracellular] + pmet_HMR_9579 [cytosol] => ADP [cytosol] + O-phosphoprotamine [cytosol]
   Genes: MAP4K3

356. (No8)
   1.7361 prot_Q9Y4K4 [extracellular] + pmet_HMR_9579 [cytosol] => ADP [cytosol] + O-phosphoprotamine [cytosol]
   Genes: MAP4K5

357. (No9)
   1.7361 prot_Q86Y07 [extracellular] + pmet_HMR_9579 [cytosol] => ADP [cytosol] + O-phosphoprotamine [cytosol]
   Genes: VRK2

358. (No10)
   1.7361 prot_Q9UIK4 [extracellular] + pmet_HMR_9579 [cytosol] => ADP [cytosol] + O-phosphoprotamine [cytosol]
   Genes: DAPK2

359. (No11)
   1.7361 prot_O75962 [extracellular] + pmet_HMR_9579 [cytosol] => ADP [cytosol] + O-phosphoprotamine [cytosol]
   Genes: TRIO

360. (No12)
   5.0505e-06 prot_P19525 [extracellular] + pmet_HMR_9579 [cytosol] => ADP [cytosol] + O-phosphoprotamine [cytosol]
   Genes: EIF2AK2

361. (No13)
   1.7361 prot_Q9BVS4 [extracellular] + pmet_HMR_9579 [cytosol] => ADP [cytosol] + O-phosphoprotamine [cytosol]
   Genes: RIOK2

362. (No14)
   1.7361 prot_Q9H4A3 [extracellular] + pmet_HMR_9579 [cytosol] => ADP [cytosol] + O-phosphoprotamine [cytosol]
   Genes: WNK1

363. (No15)
   1.7361 prot_Q9H2X6 [extracellular] + pmet_HMR_9579 [cytosol] => ADP [cytosol] + O-phosphoprotamine [cytosol]
   Genes: HIPK2

364. (No16)
   1.7361 prot_Q9H2G2 [extracellular] + pmet_HMR_9579 [cytosol] => ADP [cytosol] + O-phosphoprotamine [cytosol]
   Genes: SLK

365. (No17)
   1.7361 prot_Q13464 [extracellular] + pmet_HMR_9579 [cytosol] => ADP [cytosol] + O-phosphoprotamine [cytosol]
   Genes: ROCK1

366. (No18)
   1.7361 prot_O15021 [extracellular] + pmet_HMR_9579 [cytosol] => ADP [cytosol] + O-phosphoprotamine [cytosol]
   Genes: MAST4

367. (No19)
   1.7361 prot_O95819 [extracellular] + pmet_HMR_9579 [cytosol] => ADP [cytosol] + O-phosphoprotamine [cytosol]
   Genes: MAP4K4

368. (No20)
   1.7361 prot_Q15349 [extracellular] + pmet_HMR_9579 [cytosol] => ADP [cytosol] + O-phosphoprotamine [cytosol]
   Genes: RPS6KA2

369. (No21)
   1.7361 prot_Q8WXR4 [extracellular] + pmet_HMR_9579 [cytosol] => ADP [cytosol] + O-phosphoprotamine [cytosol]
   Genes: MYO3B

370. (No22)
   1.7361 prot_Q9UK32 [extracellular] + pmet_HMR_9579 [cytosol] => ADP [cytosol] + O-phosphoprotamine [cytosol]
   Genes: RPS6KA6

371. (No23)
   1.7361 prot_Q15772 [extracellular] + pmet_HMR_9579 [cytosol] => ADP [cytosol] + O-phosphoprotamine [cytosol]
   Genes: SPEG

372. (No24)
   1.7361 prot_Q7KZI7 [extracellular] + pmet_HMR_9579 [cytosol] => ADP [cytosol] + O-phosphoprotamine [cytosol]
   Genes: MARK2

373. (No25)
   1.7361 prot_O94804 [extracellular] + pmet_HMR_9579 [cytosol] => ADP [cytosol] + O-phosphoprotamine [cytosol]
   Genes: STK10

374. (No26)
   1.7361 prot_O60285 [extracellular] + pmet_HMR_9579 [cytosol] => ADP [cytosol] + O-phosphoprotamine [cytosol]
   Genes: NUAK1

375. (No27)
   1.7361 prot_P27448 [extracellular] + pmet_HMR_9579 [cytosol] => ADP [cytosol] + O-phosphoprotamine [cytosol]
   Genes: MARK3

376. (No28)
   1.7361 prot_O75914 [extracellular] + pmet_HMR_9579 [cytosol] => ADP [cytosol] + O-phosphoprotamine [cytosol]
   Genes: PAK3

377. (No29)
   1.7361 prot_P10398 [extracellular] + pmet_HMR_9579 [cytosol] => ADP [cytosol] + O-phosphoprotamine [cytosol]
   Genes: ARAF

378. (No30)
   1.7361 prot_Q9BUB5 [extracellular] + pmet_HMR_9579 [cytosol] => ADP [cytosol] + O-phosphoprotamine [cytosol]
   Genes: MKNK1

379. (No31)
   1.7361 prot_O94768 [extracellular] + pmet_HMR_9579 [cytosol] => ADP [cytosol] + O-phosphoprotamine [cytosol]
   Genes: STK17B

380. (No32)
   1.7361 prot_Q8IYT8 [extracellular] + pmet_HMR_9579 [cytosol] => ADP [cytosol] + O-phosphoprotamine [cytosol]
   Genes: ULK2

381. (No33)
   1.7361 prot_Q6P0Q8 [extracellular] + pmet_HMR_9579 [cytosol] => ADP [cytosol] + O-phosphoprotamine [cytosol]
   Genes: MAST2

382. (No34)
   1.7361 prot_Q9BQI3 [extracellular] + pmet_HMR_9579 [cytosol] => ADP [cytosol] + O-phosphoprotamine [cytosol]
   Genes: EIF2AK1

383. (No35)
   1.7361 prot_O14965 [extracellular] + pmet_HMR_9579 [cytosol] => ADP [cytosol] + O-phosphoprotamine [cytosol]
   Genes: AURKA

384. (No36)
   1.7361 prot_Q8IW41 [extracellular] + pmet_HMR_9579 [cytosol] => ADP [cytosol] + O-phosphoprotamine [cytosol]
   Genes: MAPKAPK5

385. (No37)
   1.7361 prot_Q9Y616 [extracellular] + pmet_HMR_9579 [cytosol] => ADP [cytosol] + O-phosphoprotamine [cytosol]
   Genes: IRAK3

386. (No38)
   pmet_HMR_9579 [cytosol] + 1.6534e-05 prot_Q9NY84 [extracellular] => ADP [cytosol] + O-phosphoprotamine [cytosol]
   Genes: ENSG00000093134

387. (No39)
   1.7361 prot_Q8NEV4 [extracellular] + pmet_HMR_9579 [cytosol] => ADP [cytosol] + O-phosphoprotamine [cytosol]
   Genes: MYO3A

388. (No40)
   1.7361 prot_Q96SB4 [extracellular] + pmet_HMR_9579 [cytosol] => ADP [cytosol] + O-phosphoprotamine [cytosol]
   Genes: SRPK1

389. (No41)
   1.7361 prot_O00311 [extracellular] + pmet_HMR_9579 [cytosol] => ADP [cytosol] + O-phosphoprotamine [cytosol]
   Genes: CDC7

390. (No42)
   1.7361 prot_O60307 [extracellular] + pmet_HMR_9579 [cytosol] => ADP [cytosol] + O-phosphoprotamine [cytosol]
   Genes: MAST3

391. (No43)
   1.7361 prot_Q9HBH9 [extracellular] + pmet_HMR_9579 [cytosol] => ADP [cytosol] + O-phosphoprotamine [cytosol]
   Genes: MKNK2

392. (No44)
   1.7361 prot_Q99986 [extracellular] + pmet_HMR_9579 [cytosol] => ADP [cytosol] + O-phosphoprotamine [cytosol]
   Genes: VRK1

393. (No45)
   1.7361 prot_O75582 [extracellular] + pmet_HMR_9579 [cytosol] => ADP [cytosol] + O-phosphoprotamine [cytosol]
   Genes: RPS6KA5

394. (No46)
   1.7361 prot_Q9HBY8 [extracellular] + pmet_HMR_9579 [cytosol] => ADP [cytosol] + O-phosphoprotamine [cytosol]
   Genes: SGK2

395. (No47)
   1.7361 prot_Q9P286 [extracellular] + pmet_HMR_9579 [cytosol] => ADP [cytosol] + O-phosphoprotamine [cytosol]
   Genes: PAK5

396. (No48)
   1.7361 prot_O14730 [extracellular] + pmet_HMR_9579 [cytosol] => ADP [cytosol] + O-phosphoprotamine [cytosol]
   Genes: RIOK3

397. (No49)
   1.7361 prot_Q9P1W9 [extracellular] + pmet_HMR_9579 [cytosol] => ADP [cytosol] + O-phosphoprotamine [cytosol]
   Genes: PIM2

398. (No50)
   1.7361 prot_Q9Y6E0 [extracellular] + pmet_HMR_9579 [cytosol] => ADP [cytosol] + O-phosphoprotamine [cytosol]
   Genes: STK24

399. (arm)
   GSH + insulin-(SS) => pmet_HMR_9806  (cytosol)
   Genes: PDIA5 or PDIA6 or PDIA4 or TMX3 or PDIA3 or PDIA2 or P4HB

400. (No1)
   pmet_HMR_9806 [cytosol] + 0.01634 prot_Q14554 [extracellular] => GSSG [cytosol] + Insulin-(SH)2 [cytosol]
   Genes: PDIA5

401. (No2)
   pmet_HMR_9806 [cytosol] + 0.01634 prot_Q15084 [extracellular] => GSSG [cytosol] + Insulin-(SH)2 [cytosol]
   Genes: PDIA6

402. (No3)
   pmet_HMR_9806 [cytosol] + 0.01634 prot_P13667 [extracellular] => GSSG [cytosol] + Insulin-(SH)2 [cytosol]
   Genes: PDIA4

403. (No4)
   pmet_HMR_9806 [cytosol] + 0.01634 prot_Q96JJ7 [extracellular] => GSSG [cytosol] + Insulin-(SH)2 [cytosol]
   Genes: TMX3

404. (No5)
   pmet_HMR_9806 [cytosol] + 0.01634 prot_P30101 [extracellular] => GSSG [cytosol] + Insulin-(SH)2 [cytosol]
   Genes: PDIA3

405. (No6)
   0.01634 prot_Q13087 [extracellular] + pmet_HMR_9806 [cytosol] => GSSG [cytosol] + Insulin-(SH)2 [cytosol]
   Genes: PDIA2

406. (No7)
   pmet_HMR_9806 [cytosol] + 0.01634 prot_P07237 [extracellular] => GSSG [cytosol] + Insulin-(SH)2 [cytosol]
   Genes: P4HB

407. HMR_1403
   7-peroxy-docosahexaenoate + H+ => DHA + O2-  (cytosol)

408. HMR_1405
   DHA + O2- => 10-peroxy-docosahexaenoate + H+  (cytosol)

409. HMR_1415
   10-peroxy-docosahexaenoate + ascorbate + O2 => 14-hydroperoxy-H4-neuroprostane + monodehydroascorbate  (cytosol)

410. HMR_1428
   14-hydroperoxy-H4-neuroprostane + ascorbate + H+ => 14-hydroxy-E4-neuroprostane + dehydroascorbic acid + H2O  (cytosol)

411. (reversible)
   14-hydroxy-E4-neuroprostane + dehydroascorbic acid + H2O => 14-hydroperoxy-H4-neuroprostane + ascorbate + H+  (cytosol)

412. HMR_1429
   14-hydroperoxy-H4-neuroprostane + ascorbate + H+ => 14-hydroxy-D4-neuroprostane + dehydroascorbic acid + H2O  (cytosol)

413. (reversible)
   14-hydroxy-D4-neuroprostane + dehydroascorbic acid + H2O => 14-hydroperoxy-H4-neuroprostane + ascorbate + H+  (cytosol)

414. HMR_1420
   7-hydroperoxy-H4-neuroprostane + ascorbate + H+ => 7-hydroxy-E4-neuroprostane + dehydroascorbic acid + H2O  (cytosol)

415. (reversible)
   7-hydroxy-E4-neuroprostane + dehydroascorbic acid + H2O => 7-hydroperoxy-H4-neuroprostane + ascorbate + H+  (cytosol)

416. HMR_1421
   7-hydroperoxy-H4-neuroprostane + ascorbate + H+ => 7-hydroxy-D4-neuroprostane + dehydroascorbic acid + H2O  (cytosol)

417. (reversible)
   7-hydroxy-D4-neuroprostane + dehydroascorbic acid + H2O => 7-hydroperoxy-H4-neuroprostane + ascorbate + H+  (cytosol)

418. HMR_1422
   10-hydroperoxy-H4-neuroprostane + ascorbate + H+ => 10-hydroxy-E4-neuroprostane + dehydroascorbic acid + H2O  (cytosol)

419. (reversible)
   10-hydroxy-E4-neuroprostane + dehydroascorbic acid + H2O => 10-hydroperoxy-H4-neuroprostane + ascorbate + H+  (cytosol)

420. HMR_1423
   10-hydroperoxy-H4-neuroprostane + ascorbate + H+ => 10-hydroxy-D4-neuroprostane + dehydroascorbic acid + H2O  (cytosol)

421. (reversible)
   10-hydroxy-D4-neuroprostane + dehydroascorbic acid + H2O => 10-hydroperoxy-H4-neuroprostane + ascorbate + H+  (cytosol)

422. HMR_1424
   11-hydroperoxy-H4-neuroprostane + ascorbate + H+ => 11-hydroxy-E4-neuroprostane + dehydroascorbic acid + H2O  (cytosol)

423. (reversible)
   11-hydroxy-E4-neuroprostane + dehydroascorbic acid + H2O => 11-hydroperoxy-H4-neuroprostane + ascorbate + H+  (cytosol)

424. HMR_1425
   11-hydroperoxy-H4-neuroprostane + ascorbate + H+ => 11-hydroxy-D4-neuroprostane + dehydroascorbic acid + H2O  (cytosol)

425. (reversible)
   11-hydroxy-D4-neuroprostane + dehydroascorbic acid + H2O => 11-hydroperoxy-H4-neuroprostane + ascorbate + H+  (cytosol)

426. HMR_1426
   13-hydroperoxy-H4-neuroprostane + ascorbate + H+ => 13-hydroxy-E4-neuroprostane + dehydroascorbic acid + H2O  (cytosol)

427. (reversible)
   13-hydroxy-E4-neuroprostane + dehydroascorbic acid + H2O => 13-hydroperoxy-H4-neuroprostane + ascorbate + H+  (cytosol)

428. HMR_1427
   13-hydroperoxy-H4-neuroprostane + 2 H+ => 13-hydroxy-D4-neuroprostane + H2O  (cytosol)

429. (reversible)
   13-hydroxy-D4-neuroprostane + H2O => 13-hydroperoxy-H4-neuroprostane + 2 H+  (cytosol)

430. HMR_1432
   20-hydroperoxy-H4-neuroprostane + ascorbate + H+ => 20-hydroxy-D4-neuroprostane + dehydroascorbic acid + H2O  (cytosol)

431. (reversible)
   20-hydroxy-D4-neuroprostane + dehydroascorbic acid + H2O => 20-hydroperoxy-H4-neuroprostane + ascorbate + H+  (cytosol)

432. HMR_1433
   20-hydroperoxy-H4-neuroprostane + ascorbate + H+ => 20-hydroxy-E4-neuroprostane + dehydroascorbic acid + H2O  (cytosol)

433. (reversible)
   20-hydroxy-E4-neuroprostane + dehydroascorbic acid + H2O => 20-hydroperoxy-H4-neuroprostane + ascorbate + H+  (cytosol)

434. (reversible) (No1)
   ascorbate [cytosol] + H+ [cytosol] + O2 [cytosol] + peptidylglycine [cytosol] + 1.0808e-05 prot_P19021 [extracellular] => dehydroascorbic acid [cytosol] + H2O [cytosol] + peptidylamidoglycolate [cytosol]
   Genes: PAM

435. (No1)
   dehydroascorbic acid [cytosol] + H2O [cytosol] + peptidylamidoglycolate [cytosol] + 1.0808e-05 prot_P19021 [extracellular] => ascorbate [cytosol] + H+ [cytosol] + O2 [cytosol] + peptidylglycine [cytosol]
   Genes: PAM

436. HMR_1410
   2 DHA + 3 O2 => 11-peroxy-docosahexaenoate + 4-hydroperoxy-H4-neuroprostane + H+  (cytosol)

437. HMR_1406
   11-peroxy-docosahexaenoate + H+ => DHA + O2-  (cytosol)

438. HMR_1411
   2 DHA + 3 O2 => 11-peroxy-docosahexaenoate + 7-hydroperoxy-H4-neuroprostane + H+  (cytosol)

439. HMR_1412
   2 DHA + 3 O2 => 10-hydroperoxy-H4-neuroprostane + 14-peroxy-docosahexaenoate + H+  (cytosol)

440. HMR_1407
   14-peroxy-docosahexaenoate + H+ => DHA + O2-  (cytosol)

441. HMR_1413
   2 DHA + 3 O2 => 11-hydroperoxy-H4-neuroprostane + 7-peroxy-docosahexaenoate + H+  (cytosol)

442. HMR_1414
   2 DHA + 3 O2 => 13-hydroperoxy-H4-neuroprostane + 17-peroxy-docosahexaenoate + H+  (cytosol)

443. HMR_1409
   17-peroxy-docosahexaenoate + H+ => DHA + O2-  (cytosol)

444. HMR_1416
   2 DHA + 3 O2 => 14-peroxy-docosahexaenoate + 17-hydroperoxy-H4-neuroprostane + H+  (cytosol)

445. HMR_1430
   17-hydroperoxy-H4-neuroprostane + 2 H+ => 17-hydroxy-E4-neuroprostane + H2O  (cytosol)

446. (reversible)
   17-hydroxy-E4-neuroprostane + H2O => 17-hydroperoxy-H4-neuroprostane + 2 H+  (cytosol)

447. HMR_1431
   17-hydroperoxy-H4-neuroprostane + 2 H+ => 17-hydroxy-D4-neuroprostane + H2O  (cytosol)

448. (reversible)
   17-hydroxy-D4-neuroprostane + H2O => 17-hydroperoxy-H4-neuroprostane + 2 H+  (cytosol)

449. HMR_1417
   2 DHA + 3 O2 => 16-peroxy-docosahexaenoate + 20-hydroperoxy-H4-neuroprostane + H+  (cytosol)

450. HMR_1408
   16-peroxy-docosahexaenoate + H+ => DHA + O2-  (cytosol)

451. (reversible)
   DHA + O2- => 7-peroxy-docosahexaenoate + H+  (cytosol)

452. (reversible)
   DHA + O2- => 8-peroxy-docosahexaenoate + H+  (cytosol)

453. HMR_1404
   8-peroxy-docosahexaenoate + H+ => DHA + O2-  (cytosol)

454. (reversible)
   DHA + O2- => 11-peroxy-docosahexaenoate + H+  (cytosol)

455. (reversible)
   DHA + O2- => 14-peroxy-docosahexaenoate + H+  (cytosol)

456. (reversible)
   DHA + O2- => 16-peroxy-docosahexaenoate + H+  (cytosol)

Subsystem: Isolated